One subsystem of 1019.50 (emmamglass/PATHGENN), a genome-scale metabolic model of Capnocytophaga sputigena: 19 reactions and 22 genes.
The model file names no subsystems; reactions are grouped by the subsystem or pathway that their identifiers have in BiGG, VMH, KEGG or MetaCyc, so a group may be only a fragment of its pathway.
Gene identifiers with a prefix, such as puv:PUV_21100, appear to be sequence matches in KEGG and can belong to other species.

1. Shikimate 5-Dehydrogenase, EC 1.1.1.25, 1.1.1.282
   NADP + Shikimate <=> NADPH + H+ + 3-Dehydroshikimate  (cytosol)
   Genes: puv:PUV_21100 or ptp:RCA23_c30470 or cspu:CGC55_14010

2. 3-DEHYDROQUINATE-DEHYDRATASE-RXN, EC 4.2.1.10
   5-Dehydroquinate <=> 3-Dehydroshikimate + H2O  (cytosol)
   Genes: puv:PUV_21100 or cspu:CGC55_02640

3. ATP:shikimate 3-phosphotransferase, EC 2.7.1.71
   ATP + Shikimate <=> 3-phosphoshikimate + ADP + H+  (cytosol)
   Genes: cspu:CGC55_13590 or cgra:CGRAC_1810

4. 3-Phosphoshikimate 1-Carboxyvinyltransferase, EC 2.5.1.19
   Phosphoenolpyruvate + 3-phosphoshikimate => 5-O--1-Carboxyvinyl-3-phosphoshikimate + Phosphate  (cytosol)
   Genes: cspu:CGC55_05990 or elt:FGE20_03965 or rar:RIA_1481

5. Chorismate Synthase, EC 4.2.3.5
   5-O--1-Carboxyvinyl-3-phosphoshikimate => Phosphate + Chorismate  (cytosol)
   Genes: cspu:CGC55_01770

6. ANS, EC 4.1.3.27
   Chorismate + L-Glutamine => Anthranilate + Pyruvate + L-Glutamate + H+  (cytosol)
   Genes: cspu:CGC55_12330 or cspu:CGC55_12335

7. ANPRT, EC 2.4.2.18
   Anthranilate + PRPP => N-5-phosphoribosyl-anthranilate + PPi + H+  (cytosol)
   Genes: cspu:CGC55_12330 or daa:AKL17_1428

8. Pra Isomerase, EC 5.3.1.24
   N-5-phosphoribosyl-anthranilate <=> 1-(2-carboxyphenylamino)-1-deoxyribulose 5-phosphate  (cytosol)
   Genes: capn:CBG49_06285

9. 1-(2-Carboxyphenylamino)-1-deoxy-D-ribulose-5-phosphate, EC 4.1.1.48
   1-(2-carboxyphenylamino)-1-deoxyribulose 5-phosphate + H+ => Indoleglycerol phosphate + H2O + CO2  (cytosol)
   Genes: cspu:CGC55_12325

10. (1S,2R)-1-C-(Indol-3-Yl)Glycerol 3-Phosphate D-Glyceraldehyde-3-Phosphate-Lyase, EC 4.1.2.8, 4.2.1.20
   Indoleglycerol phosphate <=> indol + Glyceraldehyde3-phosphate  (cytosol)
   Genes: cspu:CGC55_12310 or cspu:CGC55_12305

11. L-Serine hydro-lyase (adding indoleglycerol-phosphate), EC 4.2.1.122, 4.2.1.20
   L-Serine + indol => L-Tryptophan + H2O  (cytosol)
   Genes: cspu:CGC55_12310 or cspu:CGC55_12305

12. Chorismate Pyruvate-Lyase (Amino-Accepting; Anthranilate-Forming), EC 4.1.3.27
   NH3 + Chorismate => H2O + Pyruvate + H+ + Anthranilate  (cytosol)
   Genes: cspu:CGC55_12330 or cspu:CGC55_12335

13. Chorismate Mutase, EC 5.4.99.5
   Chorismate => Prephenate  (cytosol)
   Genes: cspu:CGC55_05220

14. L-arogenate:2-oxoglutarate aminotransferase, EC 2.6.1.57, 2.6.1.78
   Oxaloacetate + Pretyrosine <=> Prephenate + L-Aspartate  (cytosol)
   Genes: mdv:C5Q96_00430

15. Prephenate Dehydrogenase, EC 1.3.1.12
   NAD + Prephenate => NADH + CO2 + p-hydroxyphenylpyruvate  (cytosol)
   Genes: cspu:CGC55_11735

16. Prephenate Dehydratase, EC 4.2.1.51, 4.2.1.91
   H+ + Prephenate => H2O + CO2 + Phenylpyruvate  (cytosol)
   Genes: cspu:CGC55_07105

17. L-Arogenate hydro-lyase (decarboxylating), EC 4.2.1.51, 4.2.1.91
   H+ + Pretyrosine => H2O + CO2 + L-Phenylalanine  (cytosol)
   Genes: cspu:CGC55_07105

18. Phosphoenolpyruvate:D-Erythrose-4-Phosphate C-(1-Carboxyvinyl)Transferase (Phosphate Hydrolysing, 2-Carboxy-2-Oxoethyl-Forming), EC 2.5.1.54, 4.1.2.15
   H2O + Phosphoenolpyruvate + D-Erythrose4-phosphate => DAHP + Phosphate  (cytosol)

19. 3-Dehydroquinate-Synthase-Rxn.D, EC 4.2.3.4
   DAHP => Phosphate + 5-Dehydroquinate  (cytosol)
   Genes: cspu:CGC55_04815

Subsystem: Phenylalanine, tyrosine and tryptophan biosynthesis